Path2Models BMID000000140334: Galactose metabolism
Organism: Gluconacetobacter xylinus (strain NBRC 3288 / BCRC 11682 / LMG 1693)
8 reactions and 8 genes.
The model assigns no subsystems; reactions are grouped by the KEGG pathway of their KEGG reaction, so a group may be only a fragment of its pathway. Arrows are two-way because the pipeline did not curate directions.

1. alpha-D-Glucose 1-phosphate 1,6-phosphomutase, EC 5.4.2.10, 5.4.2.2, 5.4.2.5, 5.4.2.6, 5.4.2.8
   alpha-D-glucose 6-phosphate(2-) <-> alpha-D-glucose 1-phosphate(2-)  (intracellular)
   Genes: GLX_05310 or MetaCyc_GHBT_539_MONOMER
   KEGG R00959

2. UTP:alpha-D-glucose-1-phosphate uridylyltransferase, EC 2.7.7.9
   H(+) + diphosphate(3-) + UDP-D-glucose(2-) <-> H(+) + UTP (3-) + alpha-D-glucose 1-phosphate(2-)  (intracellular)
   Genes: GLX_05630 or MetaCyc_GHBT_572_MONOMER
   KEGG R00289

3. UDP-glucose:alpha-D-galactose-1-phosphate uridylyltransferase, EC 2.7.7.12
   alpha-D-galactose 1-phosphate(2-) + UDP-D-glucose(2-) <-> alpha-D-glucose 1-phosphate(2-) + UDP-alpha-D-galactose  (intracellular)
   KEGG R00955

4. UDP-glucose 4-epimerase, EC 5.1.3.2
   UDP-D-glucose(2-) <-> UDP-alpha-D-galactose  (intracellular)
   Genes: GLX_18700 or MetaCyc_GHBT_1919_MONOMER
   KEGG R00291

5. UDP-D-galactopyranose furanomutase, EC 5.4.99.9
   UDP-alpha-D-galactose <-> UDP-alpha-D-galactofuranose  (intracellular)
   KEGG R00505

6. ATP:alpha-D-glucose 6-phosphotransferase, EC 2.7.1.1, 2.7.1.2
   H(+) + alpha-D-glucose 6-phosphate(2-) + ADP <-> ATP + alpha-D-glucose  (intracellular)
   Genes: GLX_27370
   KEGG R01786

7. alpha-D-Glucose 6-phosphate phosphohydrolase, EC 3.1.3.9
   H2O + alpha-D-glucose 6-phosphate(2-) <-> phosphate + alpha-D-glucose  (intracellular)
   Genes: GLX_27370
   KEGG R01788

8. N-acetyl-D-galactosamine 6-phosphate amidohydrolase, EC 3.5.1.25
   H2O + N-acetyl-D-galactosamine 6-phosphate <-> acetate + D-galactosamine 6-phosphate  (intracellular)
   Genes: MetaCyc_GHBT_429_MONOMER
   KEGG R05168